One subsystem of Model Exported from COBRA Toolbox (emilpaulitz/PCM), a genome-scale metabolic model of an organism or community that the file does not name: 5 reactions and 1 gene.

1. D-glucono-1,5-lactone lactonohydrolase, EC 3.1.1.17
   H2O, water + D-Glucono-1,5-lactone + 0.44804 prot_standard → D-Gluconic acid  (chloroplast)
   Note: Evidence and GPR from Uniprot or BRENDA

2. Phosphoglucomutase, EC 5.4.2.2
   beta-D-glucose 6-phosphate + 0.0396092 prot_G01426 → Glucose 1-phosphate  (chloroplast)
   Genes: ATBur_0_5G50720

3. Phosphoglucomutase (reversible), EC 5.4.2.2
   Glucose 1-phosphate + 0.116774 prot_G01426 → beta-D-glucose 6-phosphate  (chloroplast)
   Genes: ATBur_0_5G50720

4. alpha-D-glucose 1,6-phosphomutase, EC 5.4.2.2
   2 H+, proton + Glucose 1-phosphate + 0.116774 prot_G01426 → D-Glucose 6-phosphate  (chloroplast)
   Genes: ATBur_0_5G50720

5. alpha-D-glucose 1,6-phosphomutase (reversible), EC 5.4.2.2
   D-Glucose 6-phosphate + 0.0396092 prot_G01426 → 2 H+, proton + Glucose 1-phosphate  (chloroplast)
   Genes: ATBur_0_5G50720

Subsystem: MetaCyc:glucose and glucose-1-phosphate degradation